Universal-model-MNXref-all (YunliEricHsieh/IMIC): Reactions with no subsystem (part 116 of 226)
Organism: an organism or community that the file does not name
64337 reactions.

32086. MNXR134764_c
   H(+) + NADH + all-trans-zeaxanthin + O2 <-> all-trans-antheraxanthin + NAD(+) + H2O  (cytosol)

32087. MNXR110991_c
   all-trans-antheraxanthin <-> all-trans-capsanthin  (cytosol)

32088. MNXR165028_c
   2 a reduced ferredoxin [iron-sulfur] cluster + all-trans-capsanthin + O2 <-> 2 an oxidized ferredoxin [iron-sulfur] cluster + (5R,6S)-5,6-epoxi-capsanthin + H2O  (cytosol)

32089. MNXR164179_c
   2 a reduced ferredoxin [iron-sulfur] cluster + 2 2,4-dibromophenol + O2 <-> 2 an oxidized ferredoxin [iron-sulfur] cluster + 2,4-dibromo-6-(2,4-dibromophenoxy)phenol + 2 H2O  (cytosol)

32090. MNXR164180_c
   2 a reduced ferredoxin [iron-sulfur] cluster + 2 2,4-dibromophenol + O2 <-> 2 an oxidized ferredoxin [iron-sulfur] cluster + 2,6-dibromo-4-(2,4-dibromophenoxy)phenol + 2 H2O  (cytosol)

32091. MNXR164191_c
   2 2,3,4-tribromo-1H-pyrrole + 2 a reduced ferredoxin [iron-sulfur] cluster + O2 <-> 2 an oxidized ferredoxin [iron-sulfur] cluster + hexabromo-2,2'-bipyrrole + 2 H2O  (cytosol)

32092. MNXR164192_c
   pentabromopseudilin + 2 an oxidized ferredoxin [iron-sulfur] cluster + 2 H2O <-> 2,3,4-tribromo-1H-pyrrole + 2 a reduced ferredoxin [iron-sulfur] cluster + 2,4-dibromophenol + O2  (cytosol)

32093. MNXR164190_c
   2,3,4-tribromo-1H-pyrrole + CO2 <-> H(+) + tribromopyrrole-2-carboxylate  (cytosol)

32094. MNXR164189_c
   a holo-[Bmp1 prolyl-carrier protein] + tribromopyrrole-2-carboxylate <-> O-[S-(3,4,5-tribromopyrrole-2-carbonyl)pantetheine-4'-phosphoryl]serine residue + H2O  (cytosol)

32095. MNXR164188_c
   a 1H-pyrrole-2-carbonyl-[Bmp1 prolyl-carrier protein] + 3 FADH2 + 3 O2 + 3 bromide <-> 3 FAD + O-[S-(3,4,5-tribromopyrrole-2-carbonyl)pantetheine-4'-phosphoryl]serine residue + 6 H2O  (cytosol)

32096. MNXR164202_c
   FADH2 + O2 + bromide + O-[S-(4,5-dibromopyrrole-2-carbonyl)pantetheine-4'-phosphoryl]serine residue <-> FAD + O-[S-(3,4,5-tribromopyrrole-2-carbonyl)pantetheine-4'-phosphoryl]serine residue + 2 H2O  (cytosol)

32097. MNXR186792_c
   tribromopyrrole-2-carboxylate + ACP <-> Bmp1-tribromopyrrole-2-carboxylate + H2O  (cytosol)

32098. MNXR185028_c
   Bmp1-dibromopyrrole-2-carboxylate + FADH2 + O2 + bromide <-> Bmp1-tribromopyrrole-2-carboxylate + FAD + 2 H2O  (cytosol)

32099. MNXR187302_c
   Bmp1-pyrrole-2-carboxylate + 3 FADH2 + 3 O2 + 3 bromide <-> Bmp1-tribromopyrrole-2-carboxylate + 3 FAD + 6 H2O  (cytosol)

32100. MNXR184324_c
   pentabromopseudilin + 2 Oxidized-ferredoxins + 2 H2O <-> 2,3,4-tribromo-1H-pyrrole + 2,4-dibromophenol + 2 Reduced-ferredoxins + O2  (cytosol)

32101. MNXR185602_c
   2 2,3,4-tribromo-1H-pyrrole + 2 Reduced-ferredoxins + O2 <-> 2 Oxidized-ferredoxins + hexabromo-2,2'-bipyrrole + 2 H2O  (cytosol)

32102. MNXR184250_c
   bromophene + 2 Oxidized-ferredoxins + 2 H2O <-> 2 2,4-dibromophenol + 2 Reduced-ferredoxins + O2  (cytosol)

32103. MNXR133084_c
   2,4-dibromophenol + H2O2 <-> Acceptor + 2 H2O  (cytosol)

32104. MNXR123756_c
   (5Z,8Z,11Z,14Z)-eicosatetraenoate + a reduced unknown two electron carrier + O2 <-> (15R)-hydroxy-(5Z,8Z,11Z,13E)-eicosatetraenoate + Acceptor + H2O  (cytosol)

32105. MNXR164926_c
   (15R)-hydroxy-(5Z,8Z,11Z,13E)-eicosatetraenoate + O2 <-> (5S,6E,8Z,11Z,13E,15R)-5-hydroperoxy-15-hydroxyicosa-6,8,11,13-tetraenoate  (cytosol)

32106. MNXR164927_c
   (5S,6E,8Z,11Z,13E,15R)-5-hydroperoxy-15-hydroxyicosa-6,8,11,13-tetraenoate <-> (7E,9E,11Z,13E,15R)-(5S,6S)-5,6-epoxyicosa-15-hydroxy-7,9,11,13-tetraenoate + H2O  (cytosol)

32107. MNXR123757_c
   H(+) + (7E,9E,11Z,13E,15R)-(5S,6S)-5,6-epoxyicosa-15-hydroxy-7,9,11,13-tetraenoate + H2O <-> 15-epi-lipoxin A4  (cytosol)

32108. MNXR123758_c
   H(+) + (7E,9E,11Z,13E,15R)-(5S,6S)-5,6-epoxyicosa-15-hydroxy-7,9,11,13-tetraenoate + H2O <-> 15-epi-lipoxin B4  (cytosol)

32109. MNXR186683_c
   H(+) + (15R)-hydroxy-(5Z,8Z,11Z,13E)-eicosatetraenoate + O2 <-> 15-epi-lipoxin B4  (cytosol)

32110. MNXR170121_c
   H(+) + sn-glycerol 3-phosphocholine + (15R)-hydroxy-(5Z,8Z,11Z,13E)-eicosatetraenoate <-> 2-[(15R)-hydroxy-(5Z,8Z,11Z,13E)-eicosatetraenoyl]-sn-glycero-3-phosphocholine + H2O  (cytosol)

32111. MNXR184616_c
   H(+) + (5Z,8Z,11Z,14Z)-eicosatetraenoate + O2 + NADPH <-> NADP(+) + (15R)-hydroxy-(5Z,8Z,11Z,13E)-eicosatetraenoate + H2O  (cytosol)

32112. MNXR134886_c
   7-methyl-3-hydroxy-octanoyl-ACP + NADP(+) <-> 7-methyl-3-oxo-octanoyl-ACP + NADPH  (cytosol)

32113. MNXR134888_c
   NADP(+) + 7-methyl-octanoyl-ACP <-> NADPH + 7-methyl-trans-oct-2-enoyl-ACP  (cytosol)

32114. MNXR134887_c
   7-methyl-3-hydroxy-octanoyl-ACP <-> 7-methyl-trans-oct-2-enoyl-ACP + H2O  (cytosol)

32115. MNXR134937_c
   NADH + 7-methyl-trans-oct-2-enoyl-ACP <-> NAD(+) + 7-methyl-octanoyl-ACP  (cytosol)

32116. MNXR134783_c
   NADH + D-glucono-1,5-lactone <-> NAD(+) + a D-threo-aldose  (cytosol)

32117. MNXR134938_c
   NADH + 9-methyl-trans-dec-2-enoyl-ACP <-> NAD(+) + 9-methyl-decanoyl-ACP  (cytosol)

32118. MNXR134892_c
   NADP(+) + 9-methyl-decanoyl-ACP <-> NADPH + 9-methyl-trans-dec-2-enoyl-ACP  (cytosol)

32119. MNXR134891_c
   9-methyl-3-hydroxy-decanoyl-ACP <-> 9-methyl-trans-dec-2-enoyl-ACP + H2O  (cytosol)

32120. MNXR134939_c
   NADH + 11-methyl-trans-dodec-2-enoyl-ACP <-> NAD(+) + 11-methyl-dodecanoyl-ACP  (cytosol)

32121. MNXR134896_c
   NADP(+) + 11-methyl-dodecanoyl-ACP <-> NADPH + 11-methyl-trans-dodec-2-enoyl-ACP  (cytosol)

32122. MNXR134895_c
   11-methyl-trans-dodec-2-enoyl-ACP + H2O <-> 11-methyl-3-hydroxy-dodecanoyl-ACP  (cytosol)

32123. MNXR134894_c
   NADP(+) + 11-methyl-3-hydroxy-dodecanoyl-ACP <-> NADPH + 11-methyl-3-oxo-dodecanoyl-ACP  (cytosol)

32124. MNXR134942_c
   NADH + 4-methyl-trans-pent-2-enoyl-ACP <-> NAD(+) + 4-methyl-pentanoyl-ACP  (cytosol)

32125. MNXR134909_c
   NADP(+) + 4-methyl-pentanoyl-ACP <-> NADPH + 4-methyl-trans-pent-2-enoyl-ACP  (cytosol)

32126. MNXR134908_c
   4-methyl-3-hydroxy-pentanoyl-ACP <-> 4-methyl-trans-pent-2-enoyl-ACP + H2O  (cytosol)

32127. MNXR134943_c
   NADH + 6-methyl-trans-hept-2-enoyl-ACP <-> NAD(+) + 6-methyl-heptanoyl-ACP  (cytosol)

32128. MNXR134913_c
   NADP(+) + 6-methyl-heptanoyl-ACP <-> NADPH + 6-methyl-trans-hept-2-enoyl-ACP  (cytosol)

32129. MNXR134912_c
   6-methyl-3-hydroxy-heptanoyl-ACP <-> 6-methyl-trans-hept-2-enoyl-ACP + H2O  (cytosol)

32130. MNXR134944_c
   NADH + 8-methyl-trans-non-2-enoyl-ACP <-> NAD(+) + 8-methyl-nonanoyl-ACP  (cytosol)

32131. MNXR134917_c
   NADP(+) + 8-methyl-nonanoyl-ACP <-> NADPH + 8-methyl-trans-non-2-enoyl-ACP  (cytosol)

32132. MNXR134916_c
   8-methyl-3-hydroxy-nonanoyl-ACP <-> 8-methyl-trans-non-2-enoyl-ACP + H2O  (cytosol)

32133. MNXR134945_c
   NADH + 10-methyl-trans-undec-2-enoyl-ACP <-> NAD(+) + 10-methyl-undecanoyl-ACP  (cytosol)

32134. MNXR134921_c
   NADP(+) + 10-methyl-undecanoyl-ACP <-> NADPH + 10-methyl-trans-undec-2-enoyl-ACP  (cytosol)

32135. MNXR134920_c
   10-methyl-trans-undec-2-enoyl-ACP + H2O <-> 10-methyl-3-hydroxy-undecanoyl-ACP  (cytosol)

32136. MNXR134919_c
   NADP(+) + 10-methyl-3-hydroxy-undecanoyl-ACP <-> NADPH + 10-methyl-3-oxo-undecanoyl-ACP  (cytosol)

32137. MNXR135087_c
   2 NADH + L-histidine <-> L-histidinal + 2 NAD(+) + H2O  (cytosol)

32138. MNXR147168_c
   2 H(+) + NADH + L-histidine <-> L-histidinal + NAD(+) + H2O  (cytosol)

32139. MNXR147964_c
   H(+) + NADH + L-histidinal <-> L-histidinol + NAD(+)  (cytosol)

32140. MNXR158226_c
   NADH + L-histidinal <-> L-histidinol + NAD(+)  (cytosol)

32141. MNXR158227_c
   NADH + L-Histidinal <-> L-histidinol + NAD(+)  (cytosol)

32142. MNXR159187_c
   NADH + L-Histidinal <-> L-histidinol + NAD(+)  (cytosol)

32143. MNXR180490_c
   L-histidinol + phosphate <-> Histidonol Phosphate + H2O  (cytosol)

32144. MNXR180489_c
   3-(imidazol-4-yl)-2-oxopropyl phosphate + L-glutamate <-> 2-oxoglutarate + Histidonol Phosphate  (cytosol)

32145. MNXR147250_c
   2-oxoglutarate + alpha-Amino acid <-> 2-Oxo acid + L-glutamate  (cytosol)

32146. MNXR147018_c
   CO2 + an aldehyde <-> 2-Oxo acid  (cytosol)

32147. MNXR147197_c
   an L-alpha-amino acid + O2 + H2O <-> NH4(+) + 2-Oxo acid + H2O2  (cytosol)

32148. MNXR133692_c
   (S)-3-methyl-2-oxopentanoate + NH4(+) + H2O2 <-> D-isoleucine + O2 + H2O  (cytosol)

32149. MNXR134025_c
   succinyl-CoA + D-isoleucine <-> N-Succinyl-D-isoleucine + CoA  (cytosol)

32150. MNXR134021_c
   N-Succinyl-D-isoleucine <-> N-Succinyl-L-isoleucine  (cytosol)

32151. MNXR133697_c
   D-Phenylglycine amide + H2O <-> NH4(+) + D-alpha-phenylglycine  (cytosol)

32152. MNXR133720_c
   D-4-Hydroxyphenylglycine amide + H2O <-> D-4-hydroxyphenylglycine + NH4(+)  (cytosol)

32153. MNXR133711_c
   7-Desacetoxycephalosporanic acid + D-4-hydroxyphenylglycine <-> cefadroxil + H2O  (cytosol)

32154. MNXR133723_c
   D-4-Hydroxyphenylglycine methyl ester + H2O <-> D-4-hydroxyphenylglycine + methanol  (cytosol)

32155. MNXR122314_c
   a factor + H2O <-> methanol + a [protein] C-terminal S-farnesyl-L-cysteine  (cytosol)

32156. MNXR123355_c
   beta-D-glucose 6-phosphate + methanol <-> methyl beta-D-glucoside 6-phosphate + H2O  (cytosol)

32157. MNXR129548_c
   glutarate + methanol <-> Methyl glutarate + H2O  (cytosol)

32158. MNXR131027_c
   ritalinic acid + methanol <-> L-Methylphenidate + H2O  (cytosol)

32159. MNXR131028_c
   dexmethylphenidate + H2O <-> ritalinic acid + methanol  (cytosol)

32160. MNXR131333_c
   alpha-D-glucose 6-phosphate + methanol <-> Methyl 6-phospho-alpha-D-glucoside + H2O  (cytosol)

32161. MNXR132067_c
   N-Acetyl-Gly-Lys + methanol <-> N-Acetyl-Gly-Lys methyl ester + H2O  (cytosol)

32162. MNXR132070_c
   p-Tosyl-L-arginine + methanol <-> TAMe + H2O  (cytosol)

32163. MNXR132246_c
   N-Acetyl-N-formyl-L-tryptophan + methanol <-> N-Acetyl-N-formyl-L-tryptophan methyl ester + H2O  (cytosol)

32164. MNXR132247_c
   N-Acetyl-2-hydroxy-L-tryptophan + methanol <-> N-Acetyl-2-hydroxy-L-tryptophan methyl ester + H2O  (cytosol)

32165. MNXR132249_c
   N-Acetyl-4-nitro-L-phenylalanine + methanol <-> N-Acetyl-4-nitro-L-phenylalanine methyl ester + H2O  (cytosol)

32166. MNXR132250_c
   N-Acetyl-4-acetamido-L-phenylalanine + methanol <-> N-Acetyl-4-acetamido-L-phenylalanine methyl ester + H2O  (cytosol)

32167. MNXR132252_c
   N-Acetyl-O-acetyl-L-tyrosine + methanol <-> N-Acetyl-O-acetyl-L-tyrosine methyl ester + H2O  (cytosol)

32168. MNXR132253_c
   N-Acetyl-3-nitro-L-tyrosine + methanol <-> N-Acetyl-3-nitro-L-tyrosine methyl ester + H2O  (cytosol)

32169. MNXR132254_c
   N-Acetyl-O-acetyl-3-nitro-L-tyrosine + methanol <-> N-Acetyl-O-acetyl-3-nitro-L-tyrosine methyl ester + H2O  (cytosol)

32170. MNXR132255_c
   N-Acetyl-L-m-tyrosine + methanol <-> N-Acetyl-L-m-tyrosine methyl ester + H2O  (cytosol)

32171. MNXR132256_c
   N-Acetyl-L-o-tyrosine + methanol <-> N-Acetyl-L-o-tyrosine methyl ester + H2O  (cytosol)

32172. MNXR132257_c
   N-Acetyl-3,4,-dihydroxy-L-phenylalanine + methanol <-> N-Acetyl-3,4,-dihydroxy-L-phenylalanine methyl ester + H2O  (cytosol)

32173. MNXR132258_c
   N-Acetyl-O-trans-p-phenylazobenzoyl-L-tyrosine + methanol <-> N-Acetyl-O-trans-p-phenylazobenzoyl-L-tyrosine methyl ester + H2O  (cytosol)

32174. MNXR133069_c
   beta-D-glucose + methanol <-> methyl beta-D-glucopyranoside + H2O  (cytosol)

32175. MNXR133557_c
   2-Dehydro-beta-D-methylglucoside + H2O2 <-> methyl beta-D-glucopyranoside + O2  (cytosol)

32176. MNXR133207_c
   Methyl sinapate + H2O <-> H(+) + E-sinapate + methanol  (cytosol)

32177. MNXR107386_c
   diphosphate + AMP + (E)-sinapoyl-CoA <-> ATP + E-sinapate + CoA  (cytosol)

32178. MNXR113655_c
   1-O-(trans-sinapoyl)-beta-D-glucose + pelargonidin 3-O-beta-D-glucoside <-> E-sinapate + pelargonin  (cytosol)

32179. MNXR113656_c
   1-O-(trans-sinapoyl)-beta-D-glucose + delphinidin 3-O-beta-D-glucoside <-> H(+) + E-sinapate + delphinidin 3,5-bis-O-beta-D-glucoside  (cytosol)

32180. MNXR119289_c
   1-O-(trans-sinapoyl)-beta-D-glucose + cyanidin 3-O-[2"-O-(2"'-O-(sinapoyl) xylosyl) 6"-O-(p-coumaroyl) glucoside] 5-O-[6""-O-(malonyl) glucoside <-> H(+) + E-sinapate + cyanidin 3-O-[6-O-(4-O-beta-D-glucosyl-p-coumaroyl)-2-O-(2-O-sinapoyl-beta-D-xylosyl)-beta-D-glucosyl]-5-O-(6-O-malonyl-beta-D-glucoside)  (cytosol)

32181. MNXR139778_c
   1-O-(trans-sinapoyl)-beta-D-glucose + cyanidin 3-O-beta-D-glucoside <-> E-sinapate + cyanidin 3,5-di-O-beta-D-glucoside  (cytosol)

32182. MNXR179517_c
   (E)-sinapoaldehyde + NADP(+) <-> E-sinapate + NADPH  (cytosol)

32183. MNXR179630_c
   O-sinapoylcholine <-> E-sinapate + choline  (cytosol)

32184. MNXR195147_c
   E-sinapate + O2 <-> Acceptor + 2 H2O  (cytosol)

32185. MNXR123790_c
   (5S)-hydroperoxy-(18R)-hydroxy-(6E,8Z,11Z,14Z,16E)-eicosapentaenoate + a reduced unknown two electron carrier <-> resolvin E2 + Acceptor + H2O  (cytosol)

32186. MNXR183976_c
   a reduced unknown two electron carrier + 5,6-Epoxy-18R-HEPE <-> resolvin E2 + Acceptor  (cytosol)

32187. MNXR123852_c
   a reduced unknown two electron carrier + O2 + gluconapin <-> xi-progoitrin + Acceptor + H2O  (cytosol)

32188. MNXR116954_c
   2-sinapoyloxy-3-butenylglucosinolate + CoA <-> xi-progoitrin + (E)-sinapoyl-CoA  (cytosol)

32189. MNXR107812_c
   D-glucarate + (E)-sinapoyl-CoA <-> O-sinapoylglucaric acid + CoA  (cytosol)

32190. MNXR115062_c
   D-glucarate + (E)-sinapoyl-CoA <-> 2-O-[(E)-sinapoyl]-D-glucarate + CoA  (cytosol)

32191. MNXR115063_c
   H(+) + D-glucaro-1,5-lactone + (E)-sinapoyl-CoA <-> CoA + O-sinapoylglucarolactone  (cytosol)

32192. MNXR116949_c
   3-sinapoyloxypropylglucosinolate + CoA <-> 3-hydroxypropyl-glucosinolate + (E)-sinapoyl-CoA  (cytosol)

32193. MNXR121628_c
   H(+) + methanesulfonate + 3-hydroxypropyl-glucosinolate <-> O2 + glucoiberin + H2O  (cytosol)

32194. MNXR176751_c
   glucoiberverin <-> glucoiberin  (cytosol)

32195. MNXR176752_c
   glucoiberin <-> 3-hydroxypropyl-glucosinolate  (cytosol)

32196. MNXR116953_c
   4-sinapoyloxybutylglucosinolate + CoA <-> 4-hydroxybutylglucosinolate + (E)-sinapoyl-CoA  (cytosol)

32197. MNXR123850_c
   glucoraphanin <-> 4-hydroxybutylglucosinolate  (cytosol)

32198. MNXR165655_c
   6-O-[(E)-sinapoyl]-D-glucono-1,5-lactone + CoA <-> D-glucono-1,5-lactone + (E)-sinapoyl-CoA  (cytosol)

32199. MNXR144598_c
   D-glucose + ubiquinone-2 <-> ubiquinol-2 + D-glucono-1,5-lactone  (cytosol)

32200. MNXR144901_c
   D-glucose + ubiquinone-2 <-> ubiquinol-8 + D-glucono-1,5-lactone  (cytosol)

32201. MNXR147092_c
   keto-D-fructose + D-glucose <-> D-glucono-1,5-lactone + D-sorbitol  (cytosol)

32202. MNXR169050_c
   D-glucose + a quinone <-> a quinol + D-glucono-1,5-lactone  (cytosol)

32203. MNXR165634_c
   an aldehyde + a quinone + H2O <-> a quinol + a carboxylate  (cytosol)

32204. MNXR165992_c
   a quinol + dihydroxyacetone phosphate <-> sn-glycerol 3-phosphate + a quinone  (cytosol)

32205. MNXR138457_c
   sn-glycerol 3-phosphate + (11Z)-octadecenoyl-coa <-> CoA + 1-(11E-octadecenoyl)-sn-glycero-3-phosphate  (cytosol)

32206. MNXR138026_c
   1-(11Z)-octadecenoyl,2-(11Z)-octadecenoyl-sn-glycerol 3-phosphate + CoA <-> (11Z)-octadecenoyl-coa + 1-(11E-octadecenoyl)-sn-glycero-3-phosphate  (cytosol)

32207. MNXR137999_c
   1,2-Diacyl-sn-glycerol (1-hexadecanoyl,2-(11Z)-octadecenoyl, 16:0/18:1(11Z)) + (11Z)-octadecenoyl-coa <-> CoA + Triacylglycerol (16:0/18:1(11Z)/18:1(11Z))  (cytosol)

32208. MNXR104667_c
   (9Z)-octadecenoate + 1,2-Diacyl-sn-glycerol (1-hexadecanoyl,2-(11Z)-octadecenoyl, 16:0/18:1(11Z)) <-> Triacylglycerol (16:0/18:1(11Z)/18:1(11Z)) + H2O  (cytosol)

32209. MNXR138009_c
   1,2-Diacyl-sn-glycerol (1-(9Z)-octadecenoyl,2-(11Z)-octadecenoyl, 18:1(9Z)/18:1(11Z)) + (11Z)-octadecenoyl-coa <-> CoA + Triacylglycerol (18:1(9Z)/18:1(11Z)/18:1(11Z))  (cytosol)

32210. MNXR104697_c
   (9Z)-octadecenoate + 1,2-Diacyl-sn-glycerol (1-(9Z)-octadecenoyl,2-(11Z)-octadecenoyl, 18:1(9Z)/18:1(11Z)) <-> Triacylglycerol (18:1(9Z)/18:1(11Z)/18:1(11Z)) + H2O  (cytosol)

32211. MNXR138025_c
   1-hexadecanoyl,2-(11Z)-octadecenoyl-sn-glycerol 3-phosphate + CoA <-> (11Z)-octadecenoyl-coa + 1-hexadecanoyl-sn-glycero-3-phosphate  (cytosol)

32212. MNXR138027_c
   1-octadec-9-enoyl-sn-glycerol 3-phosphate + (11Z)-octadecenoyl-coa <-> 1-(9Z)-octadecenoyl,2-(11Z)-octadecenoyl-sn-glycerol 3-phosphate + CoA  (cytosol)

32213. MNXR180738_c
   1-octadec-9-enoyl-sn-glycerol 3-phosphate + cis-octadec-11-enoyl-[acyl-carrier protein] <-> 1-(9Z)-octadecenoyl,2-(11Z)-octadecenoyl-sn-glycerol 3-phosphate + ACP  (cytosol)

32214. MNXR180746_c
   1-octadec-9-enoyl-sn-glycerol 3-phosphate + (11Z)-octadecenoyl-CoA <-> 1-(9Z)-octadecenoyl,2-(11Z)-octadecenoyl-sn-glycerol 3-phosphate + CoA  (cytosol)

32215. MNXR180785_c
   1-octadec-9-enoyl-sn-glycerol 3-phosphate + Triacylglycerol (16:0/18:1(11Z)/18:1(11Z)) <-> 1,2-Diacyl-sn-glycerol (1-hexadecanoyl,2-(11Z)-octadecenoyl, 16:0/18:1(11Z)) + 1-(9Z)-octadecenoyl,2-(11Z)-octadecenoyl-sn-glycerol 3-phosphate  (cytosol)

32216. MNXR104668_c
   (9Z)-octadecenoate + 1,2-Diacyl-sn-glycerol (1-hexadecanoyl,2-(11Z)-octadecenoyl, 16:0/18:1(11Z)) <-> Triacylglycerol (16:0/18:1(11Z)/18:1(9Z)) + H2O  (cytosol)

32217. MNXR95323_c
   1,2-Diacyl-sn-glycerol (1-hexadecanoyl,2-(11Z)-octadecenoyl, 16:0/18:1(11Z)) + (9Z)-octadecenoyl-coa <-> CoA + Triacylglycerol (16:0/18:1(11Z)/18:1(9Z))  (cytosol)

32218. MNXR104669_c
   1,2-Diacyl-sn-glycerol (1-hexadecanoyl,2-(11Z)-octadecenoyl, 16:0/18:1(11Z)) + Pinolenic acid (18:3(5Z,9Z,12Z)) <-> Triacylglycerol (16:0/18:1(11Z)/18:3(5Z,9Z,12Z)) + H2O  (cytosol)

32219. MNXR95324_c
   1,2-Diacyl-sn-glycerol (1-hexadecanoyl,2-(11Z)-octadecenoyl, 16:0/18:1(11Z)) + Pinolenyl-coa <-> Triacylglycerol (16:0/18:1(11Z)/18:3(5Z,9Z,12Z)) + CoA  (cytosol)

32220. MNXR104670_c
   1,2-Diacyl-sn-glycerol (1-hexadecanoyl,2-(11Z)-octadecenoyl, 16:0/18:1(11Z)) + Coniferonic acid (18:4(5Z,9Z,12Z,15Z)) <-> Triacylglycerol (16:0/18:1(11Z)/18:4(5Z,9Z,12Z,15Z)) + H2O  (cytosol)

32221. MNXR95325_c
   1,2-Diacyl-sn-glycerol (1-hexadecanoyl,2-(11Z)-octadecenoyl, 16:0/18:1(11Z)) + Coniferonyl-coa <-> Triacylglycerol (16:0/18:1(11Z)/18:4(5Z,9Z,12Z,15Z)) + CoA  (cytosol)

32222. MNXR180708_c
   1,2-Diacyl-sn-glycerol (1-hexadecanoyl,2-(11Z)-octadecenoyl, 16:0/18:1(11Z)) + Octadecanoyl-coa <-> CoA + Triacylglycerol (16:0/18:1(11Z)/18:0)  (cytosol)

32223. MNXR180838_c
   1,2-Diacyl-sn-glycerol (1-hexadecanoyl,2-(11Z)-octadecenoyl, 16:0/18:1(11Z)) + octadecanoate <-> Triacylglycerol (16:0/18:1(11Z)/18:0) + H2O  (cytosol)

32224. MNXR180709_c
   1,2-Diacyl-sn-glycerol (1-hexadecanoyl,2-(11Z)-octadecenoyl, 16:0/18:1(11Z)) + (11Z)-octadecenoyl-CoA <-> CoA + Triacylglycerol (16:0/18:1(11Z)/18:1(11Z))  (cytosol)

32225. MNXR180783_c
   1,2-Diacyl-sn-glycerol (1-hexadecanoyl,2-(11Z)-octadecenoyl, 16:0/18:1(11Z)) + 1-hexadecanoyl,2-(11Z)-octadecenoyl-sn-glycerol 3-phosphate <-> Triacylglycerol (16:0/18:1(11Z)/18:1(11Z)) + 1-hexadecanoyl-sn-glycerol 3-phosphate  (cytosol)

32226. MNXR180784_c
   1,2-Diacyl-sn-glycerol (1-hexadecanoyl,2-(11Z)-octadecenoyl, 16:0/18:1(11Z)) + 1-(11Z)-octadecenoyl,2-(11Z)-octadecenoyl-sn-glycerol 3-phosphate <-> Triacylglycerol (16:0/18:1(11Z)/18:1(11Z)) + 1-octadec-11-enoyl-sn-glycerol 3-phosphate  (cytosol)

32227. MNXR180839_c
   1,2-Diacyl-sn-glycerol (1-hexadecanoyl,2-(11Z)-octadecenoyl, 16:0/18:1(11Z)) + octadecenoate <-> Triacylglycerol (16:0/18:1(11Z)/18:1(11Z)) + H2O  (cytosol)

32228. MNXR180735_c
   1-(11Z)-octadecenoyl,2-(9Z)-octadecenoyl-sn-glycerol 3-phosphate + ACP <-> Cis-octadec-9-enoyl-[acyl-carrier protein] ((9Z)-n-C18:1) + 1-octadec-11-enoyl-sn-glycerol 3-phosphate  (cytosol)

32229. MNXR155735_c
   Cis-octadec-9-enoyl-[acyl-carrier protein] ((9Z)-n-C18:1) + NADP(+) + 2 H2O <-> Octadecanoyl-ACP (n-C18:0ACP) + O2 + NADPH  (cytosol)

32230. MNXR155728_c
   Cis-octadec-9-enoyl-[acyl-carrier protein] (n-C18 1) + NADP(+) + 2 H2O <-> Octadecanoyl-ACP (n-C18:0ACP) + O2 + NADPH  (cytosol)

32231. MNXR95145_c
   diphosphate + Octadecanoyl-ACP (n-C18:0ACP) + AMP <-> octadecanoate + ATP + sulfaniumyl group  (cytosol)

32232. MNXR136605_c
   9 NADH + diphosphate + 9 acetyl-CoA + 9 FADH2 + AMP <-> 9 FAD + octadecanoate + ATP + 9 CoA + 9 NAD(+)  (cytosol)

32233. MNXR137208_c
   diphosphate + Octadecanoyl-coa + AMP <-> octadecanoate + ATP + CoA  (cytosol)

32234. MNXR137653_c
   8 H(+) + 8 NADH + diphosphate + 9 acetyl-CoA + 8 ubiquinol-8 + AMP <-> 8 ubiquinone-8 + octadecanoate + ATP + 9 CoA + 8 NAD(+) + 8 H2O  (cytosol)

32235. MNXR146079_c
   octadecanoate + 2-octadecanoyl-sn-glycero-3-phosphoethanolamine zwitterion <-> phosphatidylethanolamine dioctadecanoyl + H2O  (cytosol)

32236. MNXR144796_c
   0.0005249 phosphatidylethanolamine ditetradecanoyl + 0.0004824 1,2-dihexadecanoyl-sn-glycero-3-phosphoethanolamine + 0.0004462 phosphatidylethanolamine dioctadecanoyl <-> Unbranched phosphatidylethanolamine  (cytosol)

32237. MNXR146147_c
   CO2 + phosphatidylethanolamine dioctadecanoyl <-> phosphatidylserine dioctadecanoyl  (cytosol)

32238. MNXR152596_c
   diphosphate + AMP + phosphatidylethanolamine dioctadecanoyl <-> octadecanoate + ATP + 2-octadecanoyl-sn-glycero-3-phosphoethanolamine zwitterion  (cytosol)

32239. MNXR153480_c
   diphosphate + AMP + Stearyl CoA n C180CoA <-> octadecanoate + ATP + CoA  (cytosol)

32240. MNXR153512_c
   8 NADH + diphosphate + 9 acetyl-CoA + 8 FADH2 + AMP <-> 8 FAD + octadecanoate + ATP + 9 CoA + 8 NAD(+) + 8 H2O  (cytosol)

32241. MNXR155212_c
   N-octadecanoylsphinganine + H2O <-> octadecanoate + sphinganine  (cytosol)

32242. MNXR155354_c
   N-octadecanoylsphingosine + H2O <-> sphing-4-enine + octadecanoate  (cytosol)

32243. MNXR147345_c
   N-Acylsphingosine + H2O <-> sphing-4-enine + Carboxylate  (cytosol)

32244. MNXR147348_c
   Ceramide + H2O <-> sphing-4-enine + Carboxylic acid  (cytosol)

32245. MNXR158372_c
   Acyl Coenzyme A-Ld-Sm-Pool + sphing-4-enine <-> Ceramide (homo sapiens) + CoA  (cytosol)

32246. MNXR162472_c
   Ceramide (homo sapiens) + NADP(+) + 2 H2O <-> Dihydroceramide (homo sapiens) + O2 + NADPH  (cytosol)

32247. MNXR154192_c
   Dihydroceramide (homo sapiens) + H2O <-> sphinganine + Rtotal c  (cytosol)

32248. MNXR129591_c
   N-octanoylsphinganine + H2O <-> sphinganine + octanoate  (cytosol)

32249. MNXR137290_c
   Ceramide + CoA <-> Long-chain acyl-CoA + sphinganine  (cytosol)

32250. MNXR137291_c
   (4R)-hydroxysphinganine + Long-chain acyl-CoA <-> CoA + Ceramide II  (cytosol)

32251. MNXR137406_c
   (4R)-hydroxysphinganine <-> Ceramide II + H2O  (cytosol)

32252. MNXR149620_c
   (4R)-hydroxysphinganine + C26-CoA <-> CoA + Ceramide II  (cytosol)

32253. MNXR149622_c
   (4R)-hydroxysphinganine + Carboxylic acid <-> Ceramide II + H2O  (cytosol)

32254. MNXR179159_c
   NADP(+) + Ceramide II + H2O <-> O2 + NADPH  (cytosol)

32255. MNXR183151_c
   (4R)-hydroxysphinganine + Fatty acid <-> Ceramide II + H2O  (cytosol)

32256. MNXR137293_c
   Long-chain acyl-CoA <-> C26-CoA  (cytosol)

32257. MNXR137231_c
   C26-acid + ATP + CoA <-> diphosphate + C26-CoA + AMP  (cytosol)

32258. MNXR137360_c
   trans-2-C26-CoA + NADPH <-> C26-CoA + NADP(+)  (cytosol)

32259. MNXR149619_c
   (4R)-hydroxysphinganine + C26-CoA <-> Phytoceramide + CoA  (cytosol)

32260. MNXR149621_c
   (4R)-hydroxysphinganine + Fatty acid <-> Phytoceramide + H2O  (cytosol)

32261. MNXR150971_c
   Phytoceramide + 2 Ferrocytochrome b5 + O2 <-> an N-(2R-hydroxyacyl)-4R-hydroxysphinganine + 2 Ferricytochrome b5 + H2O  (cytosol)

32262. MNXR149811_c
   2 Ferricytochrome b5 + 7-dehydrocholesterol + 2 H2O <-> 2 Ferrocytochrome b5 + O2 + 5alpha-cholest-7-en-3beta-ol  (cytosol)

32263. MNXR149939_c
   2 Ferricytochrome b5 + 5-Dehydroavenasterol + 2 H2O <-> 2 Ferrocytochrome b5 + O2 + avenasterol  (cytosol)

32264. MNXR149952_c
   6 Ferricytochrome b5 + 4beta-methylzymosterol-4alpha-carboxylate + 4 H2O <-> 6 Ferrocytochrome b5 + 4,4-dimethyl-5alpha-cholesta-8,24-dien-3beta-ol + 3 O2  (cytosol)

32265. MNXR150319_c
   NADP(+) + 2 Ferrocytochrome b5 <-> 2 Ferricytochrome b5 + NADPH  (cytosol)

32266. MNXR150973_c
   Dihydroceramide + 2 Ferrocytochrome b5 + O2 <-> 2 Ferricytochrome b5 + an N-[(2'R)-hydroxyacyl]sphinganine + H2O  (cytosol)

32267. MNXR150977_c
   hexadecanoyl-CoA + 2 Ferrocytochrome b5 + O2 <-> (14E)-hexadecenoyl-CoA + 2 Ferricytochrome b5 + 2 H2O  (cytosol)

32268. MNXR150978_c
   hexadecanoyl-CoA + 2 a reduced b-type cytochrome + O2 <-> (14E)-hexadecenoyl-CoA + 2 an oxidized b-type cytochrome + 2 H2O  (cytosol)

32269. MNXR186488_c
   hexadecanoyl-CoA + 2 FERROCYTOCHROME-B5 + O2 <-> (14E)-hexadecenoyl-CoA + 2 FERRICYTOCHROME-B5 + 2 H2O  (cytosol)

32270. MNXR185269_c
   a (9Z)-octadecenoyl-containing glycerolipid + 2 FERROCYTOCHROME-B5 + O2 <-> 2 FERRICYTOCHROME-B5 + Linoleoyl-[glycerolipid] + 2 H2O  (cytosol)

32271. MNXR185293_c
   (6Z,9Z,12Z)-octadecatrienoyl-CoA + 2 FERRICYTOCHROME-B5 + 2 H2O <-> 2 FERROCYTOCHROME-B5 + O2 + (9Z,12Z)-octadecadienoyl-CoA  (cytosol)

32272. MNXR185389_c
   2 FERRICYTOCHROME-B5 + 1-(9Z-octadecaenoyl)-2-(9Z,12Z,15Z-octadecatrienoyl)-sn-glycero-3-phosphocholine + 2 H2O <-> 2 FERROCYTOCHROME-B5 + O2 + 1-(9Z)-octadecaenoyl-2-(9Z,12Z)-octadecadienoyl-sn-glycero-3-phosphocholine  (cytosol)

32273. MNXR185529_c
   (9Z,12Z,15Z)-octadecatrienoyl-containing glycerolipid + 2 FERRICYTOCHROME-B5 + 2 H2O <-> 2 FERROCYTOCHROME-B5 + O2 + Linoleoyl-[glycerolipid]  (cytosol)

32274. MNXR185539_c
   a (5Z,9Z,12Z)-octadecatrienoyl-containing glycerolipid + 2 FERRICYTOCHROME-B5 + 2 H2O <-> 2 FERROCYTOCHROME-B5 + O2 + Linoleoyl-[glycerolipid]  (cytosol)

32275. MNXR185558_c
   (9Z,12Z,15Z)-hexadecatrienoyl-CoA + 2 FERRICYTOCHROME-B5 + 2 H2O <-> (9Z,12Z)-hexadecadienoyl-CoA + 2 FERROCYTOCHROME-B5 + O2  (cytosol)

32276. MNXR122901_c
   (9Z,12Z,15Z)-hexadecatrienoyl-CoA + 2 an oxidized b-type cytochrome + 2 H2O <-> (9Z,12Z)-hexadecadienoyl-CoA + 2 a reduced b-type cytochrome + O2  (cytosol)

32277. MNXR163404_c
   (9Z,12Z,15Z)-hexadecatrienoyl-CoA + Acceptor + 2 H2O <-> (9Z,12Z)-hexadecadienoyl-CoA + Reduced acceptor + O2  (cytosol)

32278. MNXR177520_c
   (9Z,12Z)-hexadecadienoyl-CoA <-> (9Z)-hexadecenoyl-CoA  (cytosol)

32279. MNXR154243_c
   (E)-hexadec-2-enoyl-CoA + FADH2 <-> FAD + (9Z)-hexadecenoyl-CoA  (cytosol)

32280. MNXR154267_c
   1,2-Diacyl-sn-glycerol(16:1(9Z)/20:4(5Z,8Z,11Z,14Z)) + (9Z)-hexadecenoyl-CoA <-> Triacylglycerol (16:1(9Z)/20:4(5Z,8Z,11Z,14Z)/16:1(9Z)) + CoA  (cytosol)

32281. MNXR161197_c
   1,2-Diacyl-sn-glycerol(16:1(9Z)/20:4(5Z,8Z,11Z,14Z)) + Phosphatidylcholine(16:0/16:1(9Z)) <-> 1-16:0-2-lysophosphatidylcholine + Triacylglycerol (16:1(9Z)/20:4(5Z,8Z,11Z,14Z)/16:1(9Z))  (cytosol)

32282. MNXR159317_c
   1-16:0-2-lysophosphatidylcholine + (7Z,10Z,13Z,16Z,19Z)-docosapentaenoyl-CoA <-> Phosphatidylcholine(16:0/22:5(7Z,10Z,13Z,16Z,19Z)) + CoA  (cytosol)

32283. MNXR159319_c
   1-16:0-2-lysophosphatidylcholine + (8Z,11Z,14Z,17Z)-eicosatetraenoyl-CoA <-> Phosphatidylcholine(16:0/20:4(8Z,11Z,14Z,17Z)) + CoA  (cytosol)

32284. MNXR159321_c
   1-16:0-2-lysophosphatidylcholine + (9Z)-hexadecenoyl-CoA <-> Phosphatidylcholine(16:0/16:1(9Z)) + CoA  (cytosol)

32285. MNXR155275_c
   1,2-Diacyl-sn-glycerol(16:0/16:1(9Z)) + CDP-choline <-> Phosphatidylcholine(16:0/16:1(9Z)) + CMP  (cytosol)

32286. MNXR160925_c
   1-16:0-2-lysophosphatidylcholine + (9Z)-hexadecenoate <-> Phosphatidylcholine(16:0/16:1(9Z)) + H2O  (cytosol)

32287. MNXR161293_c
   1,2-Diacyl-sn-glycerol(16:1(9Z)/20:5(5Z,8Z,11Z,14Z,17Z)) + Phosphatidylcholine(16:0/16:1(9Z)) <-> 1-16:0-2-lysophosphatidylcholine + Triacylglycerol (16:1(9Z)/20:5(5Z,8Z,11Z,14Z,17Z)/16:1(9Z))  (cytosol)

32288. MNXR159323_c
   1-16:0-2-lysophosphatidylcholine + tetradecanoyl-CoA <-> Phosphatidylcholine(16:0/14:0) + CoA  (cytosol)

32289. MNXR155276_c
   1,2-Diacyl-sn-glycerol(16:0/14:0) + CDP-choline <-> Phosphatidylcholine(16:0/14:0) + CMP  (cytosol)

32290. MNXR160927_c
   1-16:0-2-lysophosphatidylcholine + tetradecanoate <-> Phosphatidylcholine(16:0/14:0) + H2O  (cytosol)

32291. MNXR161693_c
   1,2-Diacyl-sn-glycerol(14:0/20:5(5Z,8Z,11Z,14Z,17Z)) + Phosphatidylcholine(16:0/14:0) <-> 1-16:0-2-lysophosphatidylcholine + Triacylglycerol (14:0/20:5(5Z,8Z,11Z,14Z,17Z)/14:0)  (cytosol)

32292. MNXR159324_c
   1-16:0-2-lysophosphatidylcholine + (9Z)-octadecenoyl-CoA <-> Phosphatidylcholine(16:0/18:1(9Z)) + CoA  (cytosol)

32293. MNXR160928_c
   1-16:0-2-lysophosphatidylcholine + (9Z)-octadecenoate <-> Phosphatidylcholine(16:0/18:1(9Z)) + H2O  (cytosol)

32294. MNXR161325_c
   1,2-Diacyl-sn-glycerol(16:1(9Z)/20:5(5Z,8Z,11Z,14Z,17Z)) + Phosphatidylcholine(16:0/18:1(9Z)) <-> 1-16:0-2-lysophosphatidylcholine + Triacylglycerol (16:1(9Z)/20:5(5Z,8Z,11Z,14Z,17Z)/18:1(9Z))  (cytosol)

32295. MNXR159325_c
   1-16:0-2-lysophosphatidylcholine + hexadecanoyl-CoA <-> Phosphatidylcholine(16:0/16:0) + CoA  (cytosol)

32296. MNXR155278_c
   Phosphatidylcholine(16:0/16:0) + CMP <-> CDP-choline + 1,2-dihexadecanoyl-sn-glycerol  (cytosol)

32297. MNXR155197_c
   Diacylglycerol(plasmodium,C16:0,C18:1) + CDP-choline <-> Phosphatidyl choline(plasmodium,C16:0,C18:1) + CMP  (cytosol)

32298. MNXR159107_c
   Lysophosphatidyl choline(plasmodium,C18:1) + (chole)sterol ester <-> Phosphatidyl choline(plasmodium,C16:0,C18:1) + cholesterol  (cytosol)

32299. MNXR160430_c
   Diacylglycerol(plasmodium,C16:0,C18:1) + phosphocholine <-> Phosphatidyl choline(plasmodium,C16:0,C18:1) + H2O  (cytosol)

32300. MNXR161036_c
   Lysophosphatidyl choline(plasmodium,C16:0) + (9Z)-octadecenoate <-> Phosphatidyl choline(plasmodium,C16:0,C18:1) + H2O  (cytosol)

32301. MNXR162708_c
   N-(hexadecanoyl)-sphing-4-enine + Phosphatidyl choline(plasmodium,C16:0,C18:1) <-> Diacylglycerol(plasmodium,C16:0,C18:1) + N-(hexadecanoyl)-sphing-4-enine-1-phosphocholine  (cytosol)

32302. MNXR155570_c
   Diacylglycerol(plasmodium,C16:0,C18:1) + ATP <-> Phosphatidic acid(plasmodium,C16:0,C18:1) + ADP  (cytosol)

32303. MNXR154438_c
   Lysophosphatidic acid(plasmodium,C16:0) + (9Z)-octadecenoyl-CoA <-> Phosphatidic acid(plasmodium,C16:0,C18:1) + CoA  (cytosol)

32304. MNXR155121_c
   CDP diacylglycerol(plasmodium,C16:0,C18:1) + diphosphate <-> Phosphatidic acid(plasmodium,C16:0,C18:1) + CTP  (cytosol)

32305. MNXR162286_c
   Diacylglycerol(plasmodium,C16:0,C18:1) + phosphate <-> Phosphatidic acid(plasmodium,C16:0,C18:1) + H2O  (cytosol)

32306. MNXR136563_c
   acylglycerol 3-phosphate + CTP <-> diphosphate + CDP-acylglycerol  (cytosol)

32307. MNXR137491_c
   CTP + 1-2-sn-glycerol-3-phosphate-C16-C19 <-> diphosphate + Cdp diacylglycerol (C16:0, C19:0)  (cytosol)

32308. MNXR137474_c
   CMP + 1-2-sn-glycerol-3-phosphate-C16-C19 <-> Cdp diacylglycerol (C16:0, C19:0) + H2O  (cytosol)

32309. MNXR188651_c
   CMP + Phosphatidylglycerophosphate (hexadecanoyl, tuberculostearoyl, C16:0, C19:0) <-> Cdp diacylglycerol (C16:0, C19:0) + sn-glycerol 3-phosphate  (cytosol)

32310. MNXR190774_c
   CMP + 1,2-sn-glycerol 3-phosphate <-> Cdp diacylglycerol (C16:0, C19:0) + H2O  (cytosol)

32311. MNXR190802_c
   CMP + Phosphatidyl 1D myo inositol (C16:0, C19:0) <-> myo-inositol + Cdp diacylglycerol (C16:0, C19:0)  (cytosol)

32312. MNXR189676_c
   2 H(+) + NADH + 5-dehydro-2-deoxy-D-gluconate <-> myo-inositol + NAD(+)  (cytosol)

32313. MNXR189677_c
   H(+) + NADH + scyllo-inosose <-> myo-inositol + NAD(+)  (cytosol)

32314. MNXR189729_c
   myo-inositol + phosphate <-> 1D-myo-inositol 4-phosphate + H2O  (cytosol)

32315. MNXR101578_c
   H(+) + 1D-myo-inositol 3,4-bisphosphate + ADP <-> 1D-myo-inositol 4-phosphate + ATP  (cytosol)

32316. MNXR133599_c
   4 H(+) + 1D-myo-inositol 4-phosphate + phosphate <-> 1D-myo-inositol 4,5-bisphosphate + H2O  (cytosol)

32317. MNXR116603_c
   5 H(+) + 1D-myo-inositol 1,4,5-trisphosphate + ADP <-> ATP + 1D-myo-inositol 4,5-bisphosphate  (cytosol)

32318. MNXR158946_c
   D myo Inositol 1 4 bisphosphate + H2O <-> 1D-myo-inositol 4-phosphate + phosphate  (cytosol)

32319. MNXR188411_c
   1D-myo-inositol 1,4-bisphosphate + H2O <-> 1D-myo-inositol 4-phosphate + phosphate  (cytosol)

32320. MNXR190786_c
   CMP + 2,3-di-O-geranyl-sn-glycero-1-phospho-myo-inositol <-> myo-inositol + CDP-2,3-digeranylgeranyl-sn-glycerol  (cytosol)

32321. MNXR190792_c
   CMP + 1-Phosphatidyl-D-myo-inositol (1-(11Z)-octadecenoyl,2-hexadecanoyl, 18:1(11Z)/16:0) <-> myo-inositol + CDP-1-(9Z)-octadecenoyl,2-hexadecanoyl-sn-glycerol  (cytosol)

32322. MNXR190794_c
   CMP + 1-Phosphatidyl-D-myo-inositol (1-(9Z)-octadecenoyl,2-hexadecanoyl, 18:1(9Z)/16:0) <-> myo-inositol + CDP-1-(11Z)-octadecenoyl,2-hexadecanoyl-sn-glycerol  (cytosol)

32323. MNXR191575_c
   myo-inositol + Acceptor <-> a reduced unknown two electron carrier + scyllo-inosine  (cytosol)

32324. MNXR123910_c
   a reduced unknown two electron carrier + an oxidized thioredoxin <-> a reduced thioredoxin + Acceptor  (cytosol)

32325. MNXR122419_c
   L-methionine residue + an oxidized thioredoxin + H2O <-> L-methionine (S)-S-oxide residue + a reduced thioredoxin  (cytosol)

32326. MNXR185181_c
   an electron-transfer quinol + L-methionine (S)-S-oxide residue <-> L-methionine residue + an electron-transfer quinone + H2O  (cytosol)

32327. MNXR177274_c
   L-methionine residue + Ox-Thioredoxin + H2O <-> L-methionine S-oxide residue + Red-Thioredoxin  (cytosol)

32328. MNXR179541_c
   L-methionine residue + Ox-Thioredoxin + H2O <-> L-methionine S-oxide residue + Thioredoxin  (cytosol)

32329. MNXR146317_c
   ADP + Thioredoxin <-> trdox + dADP + H2O  (cytosol)

32330. MNXR146341_c
   dATP + trdox + H2O <-> ATP + Thioredoxin  (cytosol)

32331. MNXR146526_c
   NADP(+) + Thioredoxin <-> thioredoxin disulfide + NADPH  (cytosol)

32332. MNXR146538_c
   thioredoxin disulfide + 2 H2O <-> H2O2 + Thioredoxin  (cytosol)

32333. MNXR146527_c
   NADP(+) + Thioredoxin <-> Thioredoxin disulfide + NADPH  (cytosol)

32334. MNXR148561_c
   Peptide-L-methionine + Thioredoxin disulfide + H2O <-> Peptide-L-methionine (S)-S-oxide + Thioredoxin  (cytosol)

32335. MNXR148562_c
   Peptide-L-methionine + trdox + H2O <-> Peptide-L-methionine (S)-S-oxide + Thioredoxin  (cytosol)

32336. MNXR146530_c
   NADP(+) + Thioredoxin <-> trdox + NADPH  (cytosol)

32337. MNXR146541_c
   trdox + 2 H2O <-> H2O2 + Thioredoxin  (cytosol)

32338. MNXR148639_c
   Thioredoxin disulfide + a 2'-deoxyribonucleoside 5'-diphosphate + H2O <-> Ribonucleoside diphosphate + Thioredoxin  (cytosol)

32339. MNXR150218_c
   Tryparedoxin + Ribonucleoside diphosphate <-> Tryparedoxin disulfide + a 2'-deoxyribonucleoside 5'-diphosphate + H2O  (cytosol)

32340. MNXR150214_c
   ROH + Tryparedoxin disulfide + H2O <-> Tryparedoxin + ROOH  (cytosol)

32341. MNXR150215_c
   ROH + Tryparedoxin disulfide + H2O <-> Tryparedoxin + ROOH  (cytosol)

32342. MNXR150219_c
   Tryparedoxin + Ribonucleoside diphosphate <-> Tryparedoxin disulfide + 2'-Deoxyribonucleoside diphosphate + H2O  (cytosol)

32343. MNXR148640_c
   trdox + 2'-Deoxyribonucleoside diphosphate + H2O <-> Ribonucleoside diphosphate + Thioredoxin  (cytosol)

32344. MNXR150221_c
   trypanothione disulfide + 2'-Deoxyribonucleoside diphosphate + H2O <-> trypanothione + Ribonucleoside diphosphate  (cytosol)

32345. MNXR150212_c
   trypanothione + H2O <-> glutathione + glutathionylspermidine  (cytosol)

32346. MNXR146810_c
   glutathione + formaldehyde <-> S-(hydroxymethyl)glutathione  (cytosol)

32347. MNXR146812_c
   H(+) + NADH + S-formylglutathione <-> S-(hydroxymethyl)glutathione + NAD(+)  (cytosol)

32348. MNXR180029_c
   ADP + NADPH + S-formylglutathione <-> NADP(+) + S-(hydroxymethyl)glutathione  (cytosol)

32349. MNXR134890_c
   9-methyl-3-hydroxy-decanoyl-ACP + NADP(+) <-> 9-methyl-3-oxo-decanoyl-ACP + NADPH  (cytosol)

32350. MNXR134907_c
   4-methyl-3-hydroxy-pentanoyl-ACP + NADP(+) <-> 4-methyl-3-oxo-pentanoyl-ACP + NADPH  (cytosol)

32351. MNXR134911_c
   6-methyl-3-hydroxy-heptanoyl-ACP + NADP(+) <-> 6-methyl-3-oxo-heptanoyl-ACP + NADPH  (cytosol)

32352. MNXR134915_c
   8-methyl-3-hydroxy-nonanoyl-ACP + NADP(+) <-> 8-methyl-3-oxo-nonanoyl-ACP + NADPH  (cytosol)

32353. MNXR134956_c
   3-Hydroxyoctodecanoyl-ACP + NADP(+) <-> 3-Oxooctodecanoyl-ACP + NADPH  (cytosol)

32354. MNXR135164_c
   NADP(+) + Semidione <-> NADPH + 1,4-benzoquinone  (cytosol)

32355. MNXR135486_c
   hydroquinone <-> 1,4-benzoquinone  (cytosol)

32356. MNXR135549_c
   beta-nicotinamide D-riboside + hydroquinone <-> H(+) + 1-(beta-D-ribofuranosyl)-1,4-dihydronicotinamide + 1,4-benzoquinone  (cytosol)

32357. MNXR172824_c
   beta-nicotinamide D-riboside + Reduced 2,6-Dichlorophenolindophenol <-> H(+) + 2,6-dichloroindophenol + 1-(beta-D-ribofuranosyl)-1,4-dihydronicotinamide  (cytosol)

32358. MNXR172066_c
   2 Reduced 2,6-Dichlorophenolindophenol + phthalazin-1(2H)-one <-> 2 2,6-dichloroindophenol + phthalazine + H2O  (cytosol)

32359. MNXR172068_c
   Chloroquinazolinone + 2 2,6-dichloroindophenol + H2O <-> 2 Reduced 2,6-Dichlorophenolindophenol + 2-Chloroquinazolin-4-ol  (cytosol)

32360. MNXR172402_c
   D-alanine + 2,6-dichloroindophenol + H2O <-> pyruvate + Reduced 2,6-Dichlorophenolindophenol + NH4(+)  (cytosol)

32361. MNXR146411_c
   pyruvate + NH4(+) <-> serine  (cytosol)

32362. MNXR116163_c
   O-phosphoserine + H2O <-> 2 H(+) + serine + phosphate  (cytosol)

32363. MNXR147854_c
   serine <-> cysteine  (cytosol)

32364. MNXR147855_c
   L-serine <-> cysteine  (cytosol)

32365. MNXR151549_c
   2-oxobutanoate + NH4(+) + cysteine <-> D-cystathionine + H2O  (cytosol)

32366. MNXR151505_c
   L-homocysteine + pyruvate + NH4(+) <-> D-cystathionine + H2O  (cytosol)

32367. MNXR180364_c
   O-phospho-L-homoserine + L-cysteine <-> D-cystathionine + phosphate  (cytosol)

32368. MNXR172108_c
   bacillithiol + H2O <-> cysteine + Glucosamine malate  (cytosol)

32369. MNXR172561_c
   Cysteine sulfinic acid <-> O2 + cysteine  (cytosol)

32370. MNXR179982_c
   3-cyano-L-alanine + hydrogen sulfide + ADP <-> hydrogen cyanide + cysteine  (cytosol)

32371. MNXR146903_c
   2 Reduced acceptor + CO2 + hydrogen cyanide <-> glycine + 2 Acceptor  (cytosol)

32372. MNXR140972_c
   m-Chloro-hippuric acid + H2O <-> H(+) + glycine + 3-chlorobenzoate  (cytosol)

32373. MNXR141430_c
   Gly-Ala-Ala + H2O <-> glycine + Alanyl-alanine  (cytosol)

32374. MNXR144297_c
   H(+) + phenylacetylglycine + H2O <-> glycine + phenyl acetate  (cytosol)

32375. MNXR144302_c
   glycine + Gly-Phe <-> Gly-Gly-Phe + H2O  (cytosol)

32376. MNXR144326_c
   glycine + glycyl-DL-phenylalanine <-> Gly-Gly-Phe + H2O  (cytosol)